L-aspartate degradation II (aerobic) in an organism or community that the file does not name
Subsystem of L_lactis_NZ9000 (DriesClose/Validation-PaRMMoSaHN), a genome-scale metabolic model of an organism or community that the file does not name. It holds 3 reactions and 1 gene.

1. L-Glutamate:ammonia ligase (ADP-forming), EC 6.3.1.2
   ATP + L-Glutamate + NH3 => Phosphate + H+ + ADP + L-Glutamine  (cytosol)
   Genes: KDHFCO_12920
   KEGG R00253; MetaNetX MNXR100024

2. glutamine synthetase, putative, EC 6.3.1.2
   ATP + NH3 + Undecaprenyl-diphospho-N-acetylmuramoyl-(N-acetylglucosamine)-L-alanyl-D-glutamyl-L-lysyl-D-alanyl-D-alanine => Phosphate + H+ + ADP + Undecaprenyl-diphospho-N-acetylmuramoyl-(N-acetylglucosamine)-L-alanyl-D-glutaminyl-L-lysyl-D-alanyl-D-alanine  (cytosol)
   Genes: KDHFCO_12920

3. glutamine synthetase, putative, EC 6.3.1.2
   ATP + NH3 + Undecaprenyl-diphospho-N-acetylmuramoyl--N-acetylglucosamine-L-ala-D-glu-meso-2-6-diaminopimeloyl-D-ala-D-ala => Phosphate + H+ + ADP + Undecaprenyl-diphospho-N-acetylmuramoyl-(N-acetylglucosamine)-L-alanyl-D-glutaminyl-meso-2,6-diaminopimeloyl-D-alanyl-D-alanine  (cytosol)
   Genes: KDHFCO_12920